Glyoxylate Metabolism in an organism or community that the file does not name
Subsystem of SRR9274838.asm1 (Gibbons-Lab/2021_microbiome_course_data), a genome-scale metabolic model of an organism or community that the file does not name. It holds 5 reactions and 4 genes.
The model file names no subsystems; reactions are grouped by the subsystem or pathway that their identifiers have in BiGG, VMH, KEGG or MetaCyc, so a group may be only a fragment of its pathway.

- L 4 Hydroxyglutamate semialdehyde + H2O + NAD+ <=> L erythro 4 Hydroxyglutamate + 2 H+ + NADH in the cytosol. 4HGLSD (EC 1.2.1.88), encoded by k141_203_31. Rhea 31243, 31244; KEGG R05051; MetaNetX MNXR95015.
- Dehydroglycine + H2O + H+ => Glyoxylate + Ammonium in the cytosol. Dehydroglycine Hydratase, spontaneous (no gene).
- Glyoxylate + H+ + NADH => Glycolate + NAD+ in the cytosol. Glycolate dehydrogenase (NAD) (EC 1.1.1.26, 1.1.1.29, 1.1.1.79), encoded by k141_202_65 or k141_68_14. Rhea 18229, 18230; KEGG R00717; MetaNetX MNXR100331.
- Glyoxylate + H+ + NADPH => Glycolate + NADP+ in the cytosol. Glycolate dehydrogenase (NADP) (EC 1.1.1.79), encoded by k141_202_65. Rhea 10992, 10993; KEGG R00465; MetaNetX MNXR100332.
- ATP + (R)-Glycerate => 3-Phospho-D-glycerate + ADP + H+ in the cytosol. Glycerate kinase (EC 2.7.1.31), encoded by k141_113_18. Rhea 23516, 23517; KEGG R01514; MetaNetX MNXR100328.